Tyrosine metabolism in an organism or community that the file does not name
Subsystem of S67_minglc_871_04-11-2021 (andreas-wagner-uzh/community-assembly-2022), a genome-scale metabolic model of an organism or community that the file does not name. It holds 13 reactions.
The model file names no subsystems; reactions are grouped by the subsystem or pathway that their identifiers have in BiGG, VMH, KEGG or MetaCyc, so a group may be only a fragment of its pathway.

- 2-Oxohept-3-enedioate <=> 2-Hydroxyhepta-2,4-dienedioate in the cytosol. rxn02885, no gene assigned.
- H2O + NAD + 3,4-Dihydroxymandelaldehyde <=> NADH + H+ + Dihydroxymandelic acid in the cytosol. 3,4-Dihydroxymandelaldehyde:NAD+ oxidoreductase, no gene assigned.
- H2O + O2 + L-Tyrosine => NH3 + H2O2 + p-hydroxyphenylpyruvate in the cytosol. L-Tyrosine:oxygen oxidoreductase (deaminating), no gene assigned.
- NADH + O2 + H+ + 3-Hydroxyphenylacetate => H2O + NAD + Homoprotocatechuate in the cytosol. 3-Hydroxyphenylacetate,NADH:oxygen oxidoreductase (3-hydroxylating), no gene assigned.
- L-Dopa => CO2 + dopa in the cytosol. 3-Hydroxy-L-tyrosine carboxy-lyase, no gene assigned.
- NADH + O2 + H+ + 4-Hydroxyphenylacetate => H2O + NAD + Homogentisate in the cytosol. 4-hydroxyphenylacetate,NADH:oxygen oxidoreductase (1-hydroxylating), no gene assigned.
- O2 + Homogentisate => 4-Maleylacetoacetate in the cytosol. Homogentisate:oxygen 1,2-oxidoreductase (decyclizing), no gene assigned.
- H2O + L-Tyrosine <=> NH3 + Pyruvate + Phenol in the cytosol. L-Tyrosine phenol-lyase (deaminating), no gene assigned.
- NADPH + O2 + H+ + 4-Hydroxyphenylacetate => H2O + NADP + Homogentisate in the cytosol. 4-hydroxyphenylacetate,NADPH:oxygen oxidoreductase (1-hydroxylating), no gene assigned.
- L-Tyrosine => NH3 + 4-Coumarate in the cytosol. L-Tyrosine ammonia-lyase, no gene assigned.
- H2O + 2-Oxohept-3-enedioate => 2,4-Dihydroxyhept-2-enedioate in the cytosol. rxn02883, no gene assigned.
- H2O + 3-Fumarylpyruvate => Pyruvate + fum in the cytosol. 3-Fumarylpyruvate acylhydrolase, no gene assigned.
- O2 + 2 L-Dopa => 2 H2O + 2 Dopaquinone in the cytosol. 1,2-Benzenediol:oxygen oxidoreductase, no gene assigned.